Nucleotide salvage pathway in Lachnoclostridium sp YL32
Subsystem of AGORA2 Lachnoclostridium sp YL32, a genome-scale metabolic model of Lachnoclostridium sp YL32, version 2.01. It holds 4 reactions and 3 genes.
Reactions are grouped by the subsystem they have in other AGORA2 strains.

reaction | equation | compartment | EC | gene rule | PMID
ADPT: Adenine Phosphoribosyltransferase | Adenine + 5-Phospho-alpha-D-ribose 1-diphosphate => AMP + Diphosphate | cytoplasm | 2.4.2.7, 2.4.2.8 | A4V08_RS19890 | -
GUAPRT: Guanine Phosphoribosyltransferase | Guanine + 5-Phospho-alpha-D-ribose 1-diphosphate => GMP + Diphosphate | cytoplasm | 2.4.2.22, 2.4.2.7, 2.4.2.8 | A4V08_RS16460 | -
HXPRT: Hypoxanthine Phosphoribosyltransferase (Hypoxanthine) | Hypoxanthine + 5-Phospho-alpha-D-ribose 1-diphosphate => IMP + Diphosphate | cytoplasm | 2.4.2.8 | A4V08_RS16460 | -
UPPRT: uracil phosphoribosyltransferase | 5-Phospho-alpha-D-ribose 1-diphosphate + uracil => Diphosphate + UMP | cytoplasm | 2.4.2.9 | unknown gene and A4V08_RS02500 | -